AGORA2 Campylobacter jejuni subsp jejuni 2008 894: Galactose metabolism
Organism: Campylobacter jejuni subsp jejuni 2008 894
3 reactions and 10 genes.

1. 2-dehydro-3-deoxy-6-phosphogalactonate aldolase (DDPGALA), EC 4.1.2.21
   2-Dehydro-3-deoxy-D-galactonate 6-phosphate <=> Glyceraldehyde 3-phosphate + Pyruvate  (cytosol)
   Genes: CJE146_RS03230 or WP_002854273.1 or WP_002893440.1 or WP_002779270.1

2. UTP-Glucose-1-Phosphate Uridylyltransferase (GALU), EC 2.7.7.9
   D-Glucose 1-phosphate + proton + UTP <=> Diphosphate + UDPglucose  (cytosol)
   Genes: CJE146_RS02640 or WP_002871129.1

3. UDPglucose 4-Epimerase (UDPG4E), EC 5.1.3.2
   UDPglucose <=> UDP-D-galactose(2-)  (cytosol)
   Genes: CJE146_RS01430 or CJE146_RS00635 or WP_002891881.1 or CJE146_RS07940

Genes: CJE146_RS03230, WP_002854273.1, WP_002893440.1, WP_002779270.1, CJE146_RS02640, WP_002871129.1, CJE146_RS01430, CJE146_RS00635, WP_002891881.1, CJE146_RS07940